bin_019 (David-Lee86/min-com-choc): pyrimidine deoxyribonucleotide phosphorylation
Organism: an organism or community that the file does not name
4 reactions and 5 genes.

- ATP + dTMP => ADP + dTDP in the cytosol. ATP:dTMP phosphotransferase, encoded by (bin_019_contig20_215129_215506_-) or (bin_019_contig20_214875_215156_-).
- ATP + dTDP => ADP + dTTP in the cytosol. ATP:nucleoside-diphosphate phosphatransferase, encoded by bin_019_contig2_2105_2536_+.
- ATP + dCMP => ADP + dCDP in the cytosol. ATP:CMP phosphotransferase, encoded by (bin_019_contig1_5174_5548_-) or (bin_019_contig1_4866_5156_-).
- ATP + dCDP => ADP + dCTP in the cytosol. ATP:nucleoside-diphosphate phosphatransferase, encoded by bin_019_contig2_2105_2536_+.

Genes: bin_019_contig20_215129_215506_-, bin_019_contig20_214875_215156_-, bin_019_contig1_5174_5548_-, bin_019_contig1_4866_5156_-, bin_019_contig2_2105_2536_+